One subsystem of ibsu1147_bigg (kagekageyamayama/B.subtillis-EPS-GEM), a genome-scale metabolic model of Bacillus subtilis subsp. subtilis str. 168: 18 reactions and 4 genes.
The model file names no subsystems; reactions are grouped by the subsystem or pathway that their identifiers have in BiGG, VMH, KEGG or MetaCyc, so a group may be only a fragment of its pathway.

1. Uridine kinase (EC 2.7.1.48) [C1]
   Cytidine + UTP → CMP + UDP  (cytosol)
   Genes: udk

2. Uridine kinase (EC 2.7.1.48) [C1]
   Cytidine + ITP ⇌ CMP + IDP  (cytosol)
   Genes: udk

3. Uridine kinase (EC 2.7.1.48) [C1]
   ITP + Uridine ⇌ IDP + UMP  (cytosol)
   Genes: udk

4. Uridine kinase (EC 2.7.1.48) [C1]
   Uridine + UTP → UDP + UMP  (cytosol)
   Genes: udk

5. Aspartate carbamoyltransferase (EC 2.1.3.2)
   L-Aspartate + Carbamoyl phosphate → N-Carbamoyl-L-aspartate + 2 H+ + Orthophosphate  (cytosol)
   Genes: pyrB

6. Uridine kinase (EC 2.7.1.48) [C1]
   Cytidine + dATP → CMP + dADP  (cytosol)
   Genes: udk

7. Uridine kinase (EC 2.7.1.48) [C1]
   dATP + Uridine → dADP + UMP  (cytosol)
   Genes: udk

8. Late competence protein ComEB|dCMP deaminase (EC 3.5.4.12)
   dCMP + H2O + H+ → dUMP + NH3  (cytosol)
   Genes: comEB

9. Thymidylate synthase (FAD dependent), EC 2.1.1.148
   dUMP + FADH2 + 5,10-Methylenetetrahydrofolate ⇌ dTMP + FAD + Tetrahydrofolate  (cytosol)

10. Uridine kinase (EC 2.7.1.48) [C1]
   dGTP + Uridine → dGDP + UMP  (cytosol)
   Genes: udk

11. Uridine kinase (EC 2.7.1.48) [C1]
   Cytidine + dGTP → CMP + dGDP  (cytosol)
   Genes: udk

12. Uridine kinase (EC 2.7.1.48) [C1]
   Cytidine + dTTP → CMP + dTDP  (cytosol)
   Genes: udk

13. Uridine kinase (EC 2.7.1.48) [C1]
   dTTP + Uridine → dTDP + UMP  (cytosol)
   Genes: udk

14. Pyrimidine-nucleoside phosphorylase (EC 2.4.2.2)
   Cytidine + H+ + Orthophosphate ⇌ Cytosine + alpha-D-Ribose 1-phosphate  (cytosol)
   Genes: pdp

15. Uridine kinase (EC 2.7.1.48) [C1]
   dCTP + Uridine → dCDP + UMP  (cytosol)
   Genes: udk

16. Uridine kinase (EC 2.7.1.48) [C1]
   dUTP + Uridine → dUDP + UMP  (cytosol)
   Genes: udk

17. Uridine kinase (EC 2.7.1.48) [C1]
   Cytidine + dCTP → CMP + dCDP  (cytosol)
   Genes: udk

18. Uridine kinase (EC 2.7.1.48) [C1]
   Cytidine + dUTP → CMP + dUDP  (cytosol)
   Genes: udk

Genes: udk, pyrB, comEB, pdp

Subsystem: Pyrimidine metabolism